# Metabolic pathways - Acinetobacter oleivorans (part 5 of 8)
KEGG pathway acd01100
Organism: Acinetobacter oleivorans (Prokaryotes > Bacteria > other Gammaproteobacteria > Acinetobacter)
Genes are placed on KEGG's reference pathway by orthology. The organism may not use every step.

Thiamine biosynthesis, prokaryotes, AIR (+ DXP/glycine) => TMP/TPP (module M00895, partly present)
1. Sulfur-carrier protein <=> Adenylyl-[sulfur-carrier protein]. Reaction R07459. No gene is listed for this step.
2. Adenylyl-[sulfur-carrier protein] <=> Thiocarboxy-[sulfur-carrier protein]. Reaction R07461. No gene is listed for this step.
3. New starting compound: Glycine <=> Iminoglycine. Glycine + Oxygen <=> Iminoglycine + Hydrogen peroxide (R07463, EC 1.4.3.19). Catalysed by glycine oxidase: AOLE_15180.
4. 1-Deoxy-D-xylulose 5-phosphate + Iminoglycine + Thiocarboxy-[sulfur-carrier protein] <=> 2-[(2R,5Z)-2-Carboxy-4-methylthiazol-5(2H)-ylidene]ethyl phosphate. 1-Deoxy-D-xylulose 5-phosphate + Iminoglycine + Thiocarboxy-[sulfur-carrier protein] <=> 2-[(2R,5Z)-2-Carboxy-4-methylthiazol-5(2H)-ylidene]ethyl phosphate + Sulfur-carrier protein + 2 H2O (R10247, EC 2.8.1.10). Catalysed by thiazole synthase: thiG (AOLE_05720).
5. 2-[(2R,5Z)-2-Carboxy-4-methylthiazol-5(2H)-ylidene]ethyl phosphate <=> 2-(2-Carboxy-4-methylthiazol-5-yl)ethyl phosphate. Reaction R09977. No gene is listed for this step.
6. New starting compound: Aminoimidazole ribotide <=> 4-Amino-2-methyl-5-(phosphooxymethyl)pyrimidine. Aminoimidazole ribotide + S-Adenosyl-L-methionine <=> 4-Amino-2-methyl-5-(phosphooxymethyl)pyrimidine + 5'-Deoxyadenosine + L-Methionine + Formate + CO (R03472, EC 4.1.99.17). Catalysed by phosphomethylpyrimidine synthase: AOLE_18145.
7. 4-Amino-2-methyl-5-(phosphooxymethyl)pyrimidine <=> 4-Amino-5-hydroxymethyl-2-methylpyrimidine diphosphate. Reaction R04509 (AOLE_15560), as in step 3 of module M00899.
8. 4-Amino-5-hydroxymethyl-2-methylpyrimidine diphosphate + 2-(2-Carboxy-4-methylthiazol-5-yl)ethyl phosphate <=> Thiamin monophosphate. 4-Amino-5-hydroxymethyl-2-methylpyrimidine diphosphate + 2-(2-Carboxy-4-methylthiazol-5-yl)ethyl phosphate <=> Thiamin monophosphate + Diphosphate + CO2 (R10712, EC 2.5.1.3). Catalysed by thiamine-phosphate pyrophosphorylase: AOLE_04820.
9. Thiamin monophosphate <=> Thiamin diphosphate. ATP + Thiamin monophosphate <=> ADP + Thiamin diphosphate (R00617, EC 2.7.4.16). Catalysed by thiamine-monophosphate kinase: AOLE_00425.

Tyrosine degradation, tyrosine => homogentisate (module M00044, partly present)
1. L-Tyrosine <=> 3-(4-Hydroxyphenyl)pyruvate. L-Tyrosine + 2-Oxoglutarate <=> 3-(4-Hydroxyphenyl)pyruvate + L-Glutamate (R00734, EC 2.6.1.1, 2.6.1.57, 2.6.1.9). Catalysed by aspartate aminotransferase: AOLE_04615, AOLE_15980; histidinol-phosphate aminotransferase: AOLE_16310; aromatic-amino-acid transaminase: AOLE_19015.
2. 3-(4-Hydroxyphenyl)pyruvate <=> Homogentisate. 3-(4-Hydroxyphenyl)pyruvate + Oxygen <=> Homogentisate + CO2 (R02521, EC 1.13.11.27). Catalysed by 4-hydroxyphenylpyruvate dioxygenase: AOLE_00300.
3. Homogentisate <=> 4-Maleylacetoacetate. Reaction R02519. No gene is listed for this step.
4. 4-Maleylacetoacetate <=> 4-Fumarylacetoacetate (R03181, EC 5.2.1.2). Catalysed by maleylacetoacetate isomerase: AOLE_00315.
5. 4-Fumarylacetoacetate <=> Acetoacetate + Fumarate. Acetoacetate + Fumarate <=> 4-Fumarylacetoacetate + H2O (R01364, EC 3.7.1.2). Catalysed by fumarylacetoacetase: AOLE_00320.

Pantothenate biosynthesis, valine/L-aspartate => pantothenate (module M00119, partly present)
1. L-Valine <=> 3-Methyl-2-oxobutanoic acid. Reaction R01214 (AOLE_02705), as in step 5 of module M00019.
2. 3-Methyl-2-oxobutanoic acid <=> 2-Dehydropantoate. 5,10-Methylenetetrahydrofolate + 3-Methyl-2-oxobutanoic acid + H2O <=> Tetrahydrofolate + 2-Dehydropantoate (R01226, EC 2.1.2.11). Catalysed by 3-methyl-2-oxobutanoate hydroxymethyltransferase: panB (AOLE_16535).
3. 2-Dehydropantoate <=> (R)-Pantoate. Reaction R02472. No gene is listed for this step.
4. New starting compound: L-Aspartate <=> beta-Alanine. L-Aspartate <=> beta-Alanine + CO2 (R00489, EC 4.1.1.11). Catalysed by aspartate 1-decarboxylase: AOLE_15535.
5. (R)-Pantoate + beta-Alanine <=> Pantothenate. ATP + (R)-Pantoate + beta-Alanine <=> AMP + Diphosphate + Pantothenate (R02473, EC 6.3.2.1). Catalysed by pantoate--beta-alanine ligase: panC (AOLE_16530).

UDP-ManNAc3NAcA biosynthesis, UDP-GlcNAc => UDP-ManNAc3NAcA (module M01035, partly present)
1. UDP-N-acetyl-alpha-D-glucosamine <=> UDP-N-acetyl-2-amino-2-deoxy-D-glucuronate. UDP-N-acetyl-alpha-D-glucosamine + 2 NAD+ + H2O <=> UDP-N-acetyl-2-amino-2-deoxy-D-glucuronate + 2 NADH + 2 H+ (R00421, EC 1.1.1.136). Catalysed by UDP-N-acetyl-D-glucosamine/UDP-N-acetyl-D-galactosamine dehydrogenase: AOLE_19135.
2. UDP-N-acetyl-2-amino-2-deoxy-D-glucuronate <=> UDP-2-acetamido-2-deoxy-alpha-D-ribo-hex-3-uluronate. UDP-N-acetyl-2-amino-2-deoxy-D-glucuronate + NAD+ <=> UDP-2-acetamido-2-deoxy-alpha-D-ribo-hex-3-uluronate + NADH + H+ (R10140, EC 1.1.1.335). Catalysed by UDP-N-acetyl-2-amino-2-deoxyglucuronate dehydrogenase: AOLE_19130.
3. UDP-2-acetamido-2-deoxy-alpha-D-ribo-hex-3-uluronate <=> UDP-2-acetamido-3-amino-2,3-dideoxy-alpha-D-glucuronate. UDP-2-acetamido-2-deoxy-alpha-D-ribo-hex-3-uluronate + L-Glutamate <=> UDP-2-acetamido-3-amino-2,3-dideoxy-alpha-D-glucuronate + 2-Oxoglutarate (R10141, EC 2.6.1.98). Catalysed by UDP-2-acetamido-2-deoxy-ribo-hexuluronate aminotransferase: AOLE_19120.
4. UDP-2-acetamido-3-amino-2,3-dideoxy-alpha-D-glucuronate <=> UDP-2,3-diacetamido-2,3-dideoxy-alpha-D-glucuronate. Acetyl-CoA + UDP-2-acetamido-3-amino-2,3-dideoxy-alpha-D-glucuronate <=> CoA + UDP-2,3-diacetamido-2,3-dideoxy-alpha-D-glucuronate (R10100, EC 2.3.1.201). Catalysed by UDP-2-acetamido-3-amino-2,3-dideoxy-glucuronate N-acetyltransferase: AOLE_19125.
5. UDP-2,3-diacetamido-2,3-dideoxy-alpha-D-glucuronate <=> UDP-2,3-diacetamido-2,3-dideoxy-alpha-D-mannuronate. Reaction R09600. No gene is listed for this step.

GABA (gamma-Aminobutyrate) shunt (module M00027, partly present)
1. L-Glutamate <=> 4-Aminobutanoate. Reaction R00261. No gene is listed for this step.
2. 4-Aminobutanoate <=> Succinate semialdehyde. 4-Aminobutanoate + 2-Oxoglutarate <=> Succinate semialdehyde + L-Glutamate (R01648, EC 2.6.1.19). Catalysed by 4-aminobutyrate aminotransferase: AOLE_00990.
3. Succinate semialdehyde <=> Succinate. Succinate semialdehyde + NAD+ + H2O <=> Succinate + NADH + H+ (R00713, EC 1.2.1.16). Catalysed by succinate-semialdehyde dehydrogenase / glutarate-semialdehyde dehydrogenase: AOLE_00995, AOLE_15425. Alternatively: Succinate semialdehyde + NADP+ + H2O <=> Succinate + NADPH + H+ (R00714, EC 1.2.1.16, 1.2.1.79). Catalysed by succinate-semialdehyde dehydrogenase / glutarate-semialdehyde dehydrogenase: AOLE_00995, AOLE_15425.

Methionine degradation (module M00035, partly present)
1. L-Methionine <=> S-Adenosyl-L-methionine. Orthophosphate + Diphosphate + S-Adenosyl-L-methionine <=> ATP + L-Methionine + H2O (R00177, EC 2.5.1.6). Catalysed by S-adenosylmethionine synthetase: AOLE_11050.
2. S-Adenosyl-L-methionine <=> S-Adenosyl-L-homocysteine. S-Adenosyl-L-methionine + DNA cytosine <=> S-Adenosyl-L-homocysteine + 5-Methylcytosine in DNA (R04858, EC 2.1.1.37). Catalysed by DNA (cytosine-5)-methyltransferase 1: AOLE_07500, AOLE_15080.
3. S-Adenosyl-L-homocysteine <=> L-Homocysteine. S-Adenosyl-L-homocysteine + H2O <=> Adenosine + L-Homocysteine (R00192, EC 3.13.2.1). Catalysed by adenosylhomocysteinase: AOLE_05345.
4. L-Serine + L-Homocysteine <=> L-Cystathionine. Reaction R01290. No gene is listed for this step.

C1-unit interconversion, prokaryotes (module M00140, partly present)
1. Tetrahydrofolate <=> 5,10-Methylenetetrahydrofolate. 5,10-Methylenetetrahydrofolate + Glycine + H2O <=> Tetrahydrofolate + L-Serine (R00945, EC 2.1.2.1). Catalysed by glycine hydroxymethyltransferase: glyA (AOLE_05490).
2. 5,10-Methylenetetrahydrofolate <=> 5,10-Methenyltetrahydrofolate. 5,10-Methylenetetrahydrofolate + NADP+ <=> 5,10-Methenyltetrahydrofolate + NADPH (R01220, EC 1.5.1.5). Catalysed by methylenetetrahydrofolate dehydrogenase (NADP+) / methenyltetrahydrofolate cyclohydrolase: AOLE_03860.
3. 5,10-Methenyltetrahydrofolate <=> 10-Formyltetrahydrofolate. 5,10-Methenyltetrahydrofolate + H2O <=> 10-Formyltetrahydrofolate + H+ (R01655, EC 3.5.4.9). Catalysed by methylenetetrahydrofolate dehydrogenase (NADP+) / methenyltetrahydrofolate cyclohydrolase: AOLE_03860.
4. 10-Formyltetrahydrofolate <=> Tetrahydrofolate. Reaction R00943. No gene is listed for this step.

Entner-Doudoroff pathway, glucose-6P => glyceraldehyde-3P + pyruvate (module M00008, partly present)
1. beta-D-Glucose 6-phosphate <=> D-Glucono-1,5-lactone 6-phosphate. Reaction R02736. No gene is listed for this step.
2. D-Glucono-1,5-lactone 6-phosphate <=> 6-Phospho-D-gluconate. Reaction R02035 (AOLE_06500), as in step 2 of module M00004.
3. 6-Phospho-D-gluconate <=> 2-Dehydro-3-deoxy-6-phospho-D-gluconate. 6-Phospho-D-gluconate <=> 2-Dehydro-3-deoxy-6-phospho-D-gluconate + H2O (R02036, EC 4.2.1.12). Catalysed by phosphogluconate dehydratase: AOLE_16995.
4. 2-Dehydro-3-deoxy-6-phospho-D-gluconate <=> D-Glyceraldehyde 3-phosphate + Pyruvate (R05605, EC 4.1.2.14). Catalysed by 2-dehydro-3-deoxyphosphogluconate aldolase / (4S)-4-hydroxy-2-oxoglutarate aldolase: AOLE_16990.

Assimilatory sulfate reduction, sulfate => H2S (module M00176, partly present)
1. Sulfate <=> Adenylyl sulfate. ATP + Sulfate <=> Diphosphate + Adenylyl sulfate (R00529, EC 2.7.7.4). Catalysed by sulfate adenylyltransferase subunit 1: AOLE_14330; sulfate adenylyltransferase subunit 2: AOLE_14335.
2. Adenylyl sulfate <=> 3'-Phosphoadenylyl sulfate. Reaction R00509. No gene is listed for this step.
3. 3'-Phosphoadenylyl sulfate <=> Sulfite. Thioredoxin + 3'-Phosphoadenylyl sulfate <=> Thioredoxin disulfide + Sulfite + Adenosine 3',5'-bisphosphate (R02021, EC 1.8.4.8). Catalysed by phosphoadenosine phosphosulfate reductase: AOLE_03330.
4. Sulfite <=> Hydrogen sulfide. Hydrogen sulfide + 3 NADP+ + 3 H2O <=> Sulfite + 3 NADPH + 3 H+ (R00858, EC 1.8.1.2). Catalysed by sulfite reductase (NADPH) flavoprotein alpha-component: AOLE_03205; sulfite reductase (NADPH) hemoprotein beta-component: AOLE_02990.

Isoleucine biosynthesis, pyruvate => 2-oxobutanoate (module M00535, partly present)
1. Pyruvate <=> (R)-2-Methylmalate. Reaction R07399. No gene is listed for this step.
2. (R)-2-Methylmalate <=> 2-Methylmaleate. (R)-2-Methylmalate <=> 2-Methylmaleate + H2O (R03896, EC 4.2.1.35). Catalysed by 3-isopropylmalate/(R)-2-methylmalate dehydratase large subunit: AOLE_17350; 3-isopropylmalate/(R)-2-methylmalate dehydratase small subunit: leuD.
3. 2-Methylmaleate <=> D-erythro-3-Methylmalate. 2-Methylmaleate + H2O <=> D-erythro-3-Methylmalate (R03898, EC 4.2.1.35). Catalysed by 3-isopropylmalate/(R)-2-methylmalate dehydratase large subunit: AOLE_17350; 3-isopropylmalate/(R)-2-methylmalate dehydratase small subunit: leuD.
4. D-erythro-3-Methylmalate <=> 2-Oxobutanoate. 2-Oxobutanoate + CO2 + NADH + H+ <=> D-erythro-3-Methylmalate + NAD+ (R00994, EC 1.1.1.85). Catalysed by 3-isopropylmalate dehydrogenase: AOLE_17335.

Assimilatory nitrate reduction, nitrate => ammonia (module M00531, partly present)
1. Nitrate <=> Nitrite. Nitrite + Acceptor + H2O <=> Nitrate + Reduced acceptor (R00798, EC 1.7.99.-). Catalysed by assimilatory nitrate reductase catalytic subunit: AOLE_07155.
2. Nitrite <=> Ammonia. Ammonia + 3 NAD+ + 2 H2O <=> Nitrite + 3 NADH + 3 H+ (R00787, EC 1.7.1.15, 1.7.1.4). Catalysed by nitrite reductase (NADH) large subunit: AOLE_07145; nitrite reductase [NAD(P)H] large subunit: AOLE_07150. Alternatively: Ammonia + 3 NADP+ + 2 H2O <=> Nitrite + 3 NADPH + 3 H+ (R00789, EC 1.7.1.4). Catalysed by nitrite reductase [NAD(P)H] large subunit: AOLE_07150.

Fatty acid biosynthesis, initiation (module M00082, partly present)
1. Acetyl-CoA <=> Malonyl-CoA. ATP + Acetyl-CoA + HCO3- <=> ADP + Orthophosphate + Malonyl-CoA (R00742, EC 6.4.1.2). Catalysed by acetyl-CoA carboxylase, biotin carboxylase subunit: AOLE_07070; acetyl-CoA carboxylase carboxyl transferase subunit alpha: AOLE_16420; acetyl-CoA carboxylase carboxyl transferase subunit beta: AOLE_02890; acetyl-CoA carboxylase biotin carboxyl carrier protein: AOLE_07075; acetyl-CoA/propionyl-CoA/long-chain acyl-CoA carboxylase, biotin carboxylase, biotin carboxyl carrier protein: AOLE_12485.
2. Malonyl-CoA <=> Malonyl-[acyl-carrier protein]. Malonyl-CoA + Acyl-carrier protein <=> CoA + Malonyl-[acyl-carrier protein] (R01626, EC 2.3.1.39). Catalysed by [acyl-carrier-protein] S-malonyltransferase: AOLE_15580.
3. From the substrate of step 1: Acetyl-CoA <=> Acetyl-[acyl-carrier protein]. Reaction R01624. No gene is listed for this step.
4. Acetyl-[acyl-carrier protein] + Malonyl-[acyl-carrier protein] <=> Acetoacetyl-[acp]. Reaction R04355 (AOLE_15395, AOLE_16820, AOLE_16805), as in step 1 of module M00083.

C10-C20 isoprenoid biosynthesis, bacteria (module M00364, partly present)
1. Dimethylallyl diphosphate + Isopentenyl diphosphate <=> Geranyl diphosphate. Dimethylallyl diphosphate + Isopentenyl diphosphate <=> Diphosphate + Geranyl diphosphate (R01658, EC 2.5.1.1). Catalysed by farnesyl diphosphate synthase: AOLE_03405.
2. Geranyl diphosphate + Isopentenyl diphosphate <=> trans,trans-Farnesyl diphosphate. Geranyl diphosphate + Isopentenyl diphosphate <=> Diphosphate + trans,trans-Farnesyl diphosphate (R02003, EC 2.5.1.10). Catalysed by farnesyl diphosphate synthase: AOLE_03405.
3. trans,trans-Farnesyl diphosphate + Isopentenyl diphosphate <=> Geranylgeranyl diphosphate. Reaction R02061. No gene is listed for this step.

GABA biosynthesis, prokaryotes, putrescine => GABA (module M00136, partly present)
1. Putrescine <=> gamma-L-Glutamylputrescine. ATP + L-Glutamate + Putrescine <=> ADP + Orthophosphate + gamma-L-Glutamylputrescine (R07414, EC 6.3.1.11). Catalysed by gamma-glutamylputrescine synthase: AOLE_06470.
2. gamma-L-Glutamylputrescine <=> gamma-Glutamyl-gamma-aminobutyraldehyde. gamma-L-Glutamylputrescine + H2O + Oxygen <=> gamma-Glutamyl-gamma-aminobutyraldehyde + Ammonia + Hydrogen peroxide (R07415, EC 1.4.3.-). Catalysed by gamma-glutamylputrescine oxidase: AOLE_13925.
3. gamma-Glutamyl-gamma-aminobutyraldehyde <=> 4-(L-gamma-Glutamylamino)butanoate. Reaction R07417 or R07418. No gene is listed for this step.
4. 4-(L-gamma-Glutamylamino)butanoate <=> 4-Aminobutanoate. Reaction R07419. No gene is listed for this step.

Acylglycerol degradation (module M00098, partly present)
1. Triacylglycerol <=> 1,2-Diacyl-sn-glycerol. Triacylglycerol + H2O <=> 1,2-Diacyl-sn-glycerol + Fatty acid (R02250, EC 3.1.1.3). Catalysed by triacylglycerol lipase: AOLE_01655.
2. 1,2-Diacyl-sn-glycerol <=> 1-Acylglycerol. 1,2-Diacyl-sn-glycerol + H2O <=> 1-Acylglycerol + Fatty acid (R02687, EC 3.1.1.3). Catalysed by triacylglycerol lipase: AOLE_01655.
3. 1-Acylglycerol <=> Glycerol. Reaction R01351. No gene is listed for this step.

UDP-Glc biosynthesis, Glc => UDP-Glc (module M00549, partly present)
1. alpha-D-Glucose <=> alpha-D-Glucose 6-phosphate. Reaction R01786 or R02189. No gene is listed for this step.
2. alpha-D-Glucose 6-phosphate <=> D-Glucose 1-phosphate. D-Glucose 1-phosphate <=> alpha-D-Glucose 6-phosphate (R00959, EC 5.4.2.2). Catalysed by phosphomannomutase / phosphoglucomutase: AOLE_15275.
3. D-Glucose 1-phosphate <=> UDP-glucose. UTP + D-Glucose 1-phosphate <=> Diphosphate + UDP-glucose (R00289, EC 2.7.7.9). Catalysed by UTP--glucose-1-phosphate uridylyltransferase: AOLE_19070.

Galactose degradation, Leloir pathway, galactose => alpha-D-glucose-1P (module M00632, partly present)
1. D-Galactose <=> alpha-D-Galactose (R10619, EC 5.1.3.3). Catalysed by aldose 1-epimerase: AOLE_14520.
2. alpha-D-Galactose <=> alpha-D-Galactose 1-phosphate. Reaction R01092. No gene is listed for this step.
3. alpha-D-Galactose 1-phosphate + UDP-glucose <=> UDP-alpha-D-galactose + D-Glucose 1-phosphate. Reaction R00955. No gene is listed for this step.
4. UDP-alpha-D-galactose <=> UDP-glucose. UDP-glucose <=> UDP-alpha-D-galactose (R00291, EC 5.1.3.2). Catalysed by UDP-glucose 4-epimerase: AOLE_07230, AOLE_19055.

Dimethylsulfoniopropionate (DMSP) degradation, demethylation pathway, DMSP => methanethiol (module M00990, partly present)
1. S,S-Dimethyl-beta-propiothetin <=> 3-(Methylthio)propanoate. Reaction R10333. No gene is listed for this step.
2. 3-(Methylthio)propanoate <=> 3-(Methylthio)propanoyl-CoA. ATP + 3-(Methylthio)propanoate + CoA <=> AMP + Diphosphate + 3-(Methylthio)propanoyl-CoA (R10820, EC 6.2.1.44). Catalysed by 3-(methylthio)propionyl---CoA ligase: AOLE_16510.
3. 3-(Methylthio)propanoyl-CoA <=> 3-(Methylthio)acryloyl-CoA. 3-(Methylthio)propanoyl-CoA + Acceptor <=> 3-(Methylthio)acryloyl-CoA + Reduced acceptor (R11130, EC 1.3.99.41). Catalysed by 3-(methylsulfanyl)propanoyl-CoA dehydrogenase: AOLE_01930, AOLE_02795, AOLE_02800.
4. 3-(Methylthio)acryloyl-CoA <=> Methanethiol + Acetaldehyde. Reaction R10936. No gene is listed for this step.

Further reactions
3-Oxopropanoate <=> 3-Hydroxypropanoate. 3-Hydroxypropanoate + NADP+ <=> 3-Oxopropanoate + NADPH + H+ (R09289, EC 1.1.1.-). Catalysed by 3-hydroxy acid dehydrogenase / malonic semialdehyde reductase: AOLE_04595.
3-Hydroxypropionyl-CoA <=> Propenoyl-CoA. 3-Hydroxypropionyl-CoA <=> Propenoyl-CoA + H2O (R03045, EC 4.2.1.17). Catalysed by enoyl-CoA hydratase: AOLE_11925, AOLE_12910, AOLE_18800; 3-hydroxyacyl-CoA dehydrogenase / enoyl-CoA hydratase / 3-hydroxybutyryl-CoA epimerase: AOLE_02960; 3-hydroxyacyl-CoA dehydrogenase / enoyl-CoA hydratase / 3-hydroxybutyryl-CoA epimerase / enoyl-CoA isomerase: fadB.
Propanoyl-CoA <=> (S)-Methylmalonyl-CoA. ATP + Propanoyl-CoA + HCO3- <=> ADP + Orthophosphate + (S)-Methylmalonyl-CoA (R01859, EC 6.4.1.3). Catalysed by acetyl-CoA/propionyl-CoA/long-chain acyl-CoA carboxylase, biotin carboxylase, biotin carboxyl carrier protein: AOLE_12485.
2-Hydroxymuconate <=> gamma-Oxalocrotonate (R03966, EC 5.3.2.6). Catalysed by 4-oxalocrotonate tautomerase: AOLE_06990.
2-Hydroxy-5-methyl-cis,cis-muconate <=> 2-Oxo-5-methyl-cis-muconate (R05389, EC 5.3.2.6). Catalysed by 4-oxalocrotonate tautomerase: AOLE_06990.
3-Oxo-OPC8-CoA <=> OPC6-CoA. OPC6-CoA + Acetyl-CoA <=> CoA + 3-Oxo-OPC8-CoA (R07891, EC 2.3.1.16). Catalysed by acetyl-CoA acyltransferase: fadA.
3-Oxo-OPC6-CoA <=> OPC4-CoA. OPC4-CoA + Acetyl-CoA <=> CoA + 3-Oxo-OPC6-CoA (R07895, EC 2.3.1.16). Catalysed by acetyl-CoA acyltransferase: fadA.
3-Oxo-OPC4-CoA <=> (+)-7-Isojasmonic acid CoA. (+)-7-Isojasmonic acid CoA + Acetyl-CoA <=> CoA + 3-Oxo-OPC4-CoA (R07899, EC 2.3.1.16). Catalysed by acetyl-CoA acyltransferase: fadA.
2-Oxoglutarate <=> L-Glutamate. L-Glutamate + NADP+ + H2O <=> 2-Oxoglutarate + Ammonia + NADPH + H+ (R00248, EC 1.4.1.13, 1.4.1.3, 1.4.1.4). Catalysed by glutamate dehydrogenase (NAD(P)+): AOLE_01795; glutamate dehydrogenase (NADP+): AOLE_14205; glutamate synthase (NADPH) large chain: gltB (AOLE_01515); glutamate synthase (NADPH) small chain: gltD (AOLE_01520).
D-Erythrose 4-phosphate + Glycerone phosphate <=> Sedoheptulose 1,7-bisphosphate. Sedoheptulose 1,7-bisphosphate <=> Glycerone phosphate + D-Erythrose 4-phosphate (R01829, EC 4.1.2.13). Catalysed by fructose-bisphosphate aldolase, class II: AOLE_10915.
5'-Methylthioadenosine <=> 5-Methylthio-D-ribose. 5'-Methylthioadenosine + H2O <=> Adenine + 5-Methylthio-D-ribose (R01401, EC 3.2.2.9). Catalysed by adenosylhomocysteine nucleosidase: AOLE_15755, AOLE_19285.
5'-Methylthioadenosine <=> S-Methyl-5-thio-D-ribose 1-phosphate. 5'-Methylthioadenosine + Orthophosphate <=> Adenine + S-Methyl-5-thio-D-ribose 1-phosphate (R01402, EC 2.4.2.28). Catalysed by purine-nucleoside/S-methyl-5'-thioadenosine phosphorylase / adenosine deaminase: AOLE_15480.
4-Methylthio-2-oxobutanoic acid <=> L-Methionine. 4-Methylthio-2-oxobutanoic acid + L-Glutamate <=> L-Methionine + 2-Oxoglutarate (R07396, EC 2.6.1.57). Catalysed by aromatic-amino-acid transaminase: AOLE_19015.
5-Oxopentanoate <=> Glutarate. 5-Oxopentanoate + NAD+ + H2O <=> Glutarate + NADH + H+ (R02401, EC 1.2.1.20). Catalysed by succinate-semialdehyde dehydrogenase / glutarate-semialdehyde dehydrogenase: AOLE_00995, AOLE_15425.
Glutarate <=> Glutaryl-CoA. Glutarate + Succinyl-CoA <=> Glutaryl-CoA + Succinate (R13035, EC 2.8.3.-). Catalysed by glutaryl-CoA transferase: AOLE_11970, AOLE_16155.
Glutaryl-CoA <=> Crotonoyl-CoA. Glutaryl-CoA + Electron-transferring flavoprotein <=> Crotonoyl-CoA + Reduced electron-transferring flavoprotein + CO2 (R02488, EC 1.3.8.6). Catalysed by glutaryl-CoA dehydrogenase: AOLE_16165.
Chorismate <=> Isochorismate (R01717, EC 5.4.4.2). Catalysed by isochorismate synthase: AOLE_09900.
L-Lysine <=> D-Lysine (R00460, EC 5.1.1.10). Catalysed by amino-acid racemase: AOLE_06085.
Hydroxypyruvate <=> D-Glycerate. D-Glycerate + NAD+ <=> Hydroxypyruvate + NADH + H+ (R01388, EC 1.1.1.81). Catalysed by glyoxylate/hydroxypyruvate/2-ketogluconate reductase: AOLE_05810.
D-Glycerate <=> 2-Phospho-D-glycerate. D-Glycerate + ATP <=> 2-Phospho-D-glycerate + ADP (R08572, EC 2.7.1.165). Catalysed by glycerate 2-kinase: AOLE_04090.
2-Phosphoglycolate <=> Glycolate. 2-Phosphoglycolate + H2O <=> Glycolate + Orthophosphate (R01334, EC 3.1.3.18). Catalysed by phosphoglycolate phosphatase: AOLE_00385, AOLE_15555, AOLE_17420, AOLE_18045.
Hydroxypyruvate <=> D-Glycerate. D-Glycerate + NADP+ <=> Hydroxypyruvate + NADPH + H+ (R01392, EC 1.1.1.79, 1.1.1.81). Catalysed by glyoxylate/hydroxypyruvate/2-ketogluconate reductase: AOLE_05810.
Glycine <=> Ammonia. Glycine + Tetrahydrofolate + NAD+ <=> 5,10-Methylenetetrahydrofolate + Ammonia + CO2 + NADH + H+ (R01221, EC 1.4.1.27). Catalysed by dihydrolipoyl dehydrogenase: AOLE_02565, AOLE_03725, AOLE_10245; glycine cleavage system H protein: AOLE_10985.
Uridine <=> alpha-D-Ribose 1-phosphate. Uridine + Orthophosphate <=> Uracil + alpha-D-Ribose 1-phosphate (R01876, EC 2.4.2.2). Catalysed by purine/pyrimidine-nucleoside phosphorylase: AOLE_17815.
D-Ribulose 1-phosphate <=> Glycerone phosphate. D-Ribulose 1-phosphate <=> Glycerone phosphate + Glycolaldehyde (R12696, EC 4.1.2.17). Catalysed by L-fuculose-phosphate aldolase: AOLE_18335.
Demethylmenaquinol <=> Menaquinol. Demethylmenaquinol + S-Adenosyl-L-methionine <=> Menaquinol + S-Adenosyl-L-homocysteine (R09736, EC 2.1.1.163). Catalysed by demethylmenaquinone methyltransferase / 2-methoxy-6-polyprenyl-1,4-benzoquinol methylase: AOLE_17670.
UDP-glucose <=> UDP-glucuronate. UDP-glucose + H2O + 2 NAD+ <=> UDP-glucuronate + 2 NADH + 2 H+ (R00286, EC 1.1.1.22). Catalysed by UDPglucose 6-dehydrogenase: AOLE_19065.
trans-Cinnamate <=> cis-3-(3-Carboxyethenyl)-3,5-cyclohexadiene-1,2-diol. trans-Cinnamate + Oxygen + NADH + H+ <=> cis-3-(3-Carboxyethenyl)-3,5-cyclohexadiene-1,2-diol + NAD+ (R06783, EC 1.14.12.19). Catalysed by 3-phenylpropionate/trans-cinnamate dioxygenase ferredoxin reductase component: AOLE_14590; 3-phenylpropionate/trans-cinnamate dioxygenase ferredoxin component: AOLE_06115.
Coproporphyrin III <=> Fe-coproporphyrin III. Fe-coproporphyrin III + 2 H+ <=> Coproporphyrin III + Fe2+ (R11329, EC 4.99.1.9). Catalysed by protoporphyrin/coproporphyrin ferrochelatase: AOLE_17520.
L-Formylkynurenine <=> L-Kynurenine. L-Formylkynurenine + H2O <=> Formate + L-Kynurenine (R01959, EC 3.5.1.9). Catalysed by arylformamidase: AOLE_08010.
3-Hydroxy-L-kynurenine <=> 3-Hydroxyanthranilate. 3-Hydroxy-L-kynurenine + H2O <=> 3-Hydroxyanthranilate + L-Alanine (R02668, EC 3.7.1.3). Catalysed by kynureninase: AOLE_08000.
D-Mannose 6-phosphate <=> D-Mannose 1-phosphate (R01818, EC 5.4.2.8). Catalysed by phosphomannomutase: AOLE_19040; phosphomannomutase / phosphoglucomutase: AOLE_15275.
Oxaloacetate <=> L-Aspartate. L-Aspartate + 2-Oxoglutarate <=> Oxaloacetate + L-Glutamate (R00355, EC 2.6.1.1). Catalysed by aspartate aminotransferase: AOLE_04615, AOLE_15980.
Pyruvate <=> L-Alanine. L-Alanine + 2-Oxoglutarate <=> Pyruvate + L-Glutamate (R00258, EC 2.6.1.2). Catalysed by alanine-synthesizing transaminase: AOLE_11345.
Anthraniloyl-CoA <=> 2-Methylquinolin-4-ol. Anthraniloyl-CoA + 2 Malonyl-CoA <=> 2-Methylquinolin-4-ol + 3 CO2 + 3 CoA (R12049, EC 2.3.1.-). Catalysed by acyl carrier protein: AOLE_15570, AOLE_16875, AOLE_16880.
Indoleglycerol phosphate <=> Indole. Indoleglycerol phosphate <=> Indole + D-Glyceraldehyde 3-phosphate (R02340, EC 4.2.1.20). Catalysed by tryptophan synthase alpha chain: trpA; tryptophan synthase beta chain: AOLE_02860, AOLE_10300.
Acetate <=> Acetyl-CoA. ATP + Acetate + CoA <=> AMP + Diphosphate + Acetyl-CoA (R00235, EC 6.2.1.1). Catalysed by acetyl-CoA synthetase: AOLE_00840, AOLE_18810.
5,10-Methylenetetrahydrofolate <=> 5-Methyltetrahydrofolate. 5-Methyltetrahydrofolate + NAD+ <=> 5,10-Methylenetetrahydrofolate + NADH + H+ (R07168, EC 1.5.1.54). Catalysed by methylenetetrahydrofolate reductase (NADH): AOLE_05340, AOLE_09250.
L-4-Hydroxyphenylglycine + L-Arginine + L-Serine <=> Nocardicin G. 5 ATP + 3 L-4-Hydroxyphenylglycine + L-Arginine + L-Serine + H2O <=> 5 AMP + 5 Diphosphate + Nocardicin G + L-4-Hydroxyphenylglycyl-L-arginine (R10880). Catalysed by MbtH protein: AOLE_09915.
O-Phospho-L-serine <=> N-[(2S)-2-Amino-2-carboxyethyl]-L-glutamate. O-Phospho-L-serine + L-Glutamate <=> N-[(2S)-2-Amino-2-carboxyethyl]-L-glutamate + Orthophosphate (R11705, EC 2.5.1.140). Catalysed by N-(2-amino-2-carboxyethyl)-L-glutamate synthase: AOLE_07120.
N-[(2S)-2-Amino-2-carboxyethyl]-L-glutamate <=> L-2,3-Diaminopropanoate. N-[(2S)-2-Amino-2-carboxyethyl]-L-glutamate + NAD+ + H2O <=> 2-Oxoglutarate + L-2,3-Diaminopropanoate + NADH + H+ (R11655, EC 1.5.1.51). Catalysed by N-[(2S)-2-amino-2-carboxyethyl]-L-glutamate dehydrogenase: AOLE_07115.
2-[(L-Alanin-3-ylcarbamoyl)methyl]-3-(2-aminoethylcarbamoyl)-2-hydroxypropanoate <=> Staphyloferrin B. ATP + 2-[(L-Alanin-3-ylcarbamoyl)methyl]-3-(2-aminoethylcarbamoyl)-2-hydroxypropanoate + 2-Oxoglutarate <=> AMP + Diphosphate + Staphyloferrin B (R12312, EC 6.3.2.56). Catalysed by staphyloferrin B/achromobactin synthase: AOLE_07110.
Thiamin monophosphate <=> Thiamine. Thiamin monophosphate + H2O <=> Thiamine + Orthophosphate (R02135, EC 3.1.3.100). Catalysed by ribosome biogenesis GTPase / thiamine phosphate phosphatase: AOLE_16775.
L-Threonine <=> 2-Oxobutanoate. L-Threonine <=> 2-Oxobutanoate + Ammonia (R00996, EC 4.3.1.19). Catalysed by threonine dehydratase: AOLE_03245, AOLE_08245.
S-Adenosyl-L-homocysteine <=> S-Ribosyl-L-homocysteine. S-Adenosyl-L-homocysteine + H2O <=> S-Ribosyl-L-homocysteine + Adenine (R00194, EC 3.2.2.9). Catalysed by adenosylhomocysteine nucleosidase: AOLE_15755, AOLE_19285.
7,8-Dihydroneopterin 3'-triphosphate <=> 6-Pyruvoyltetrahydropterin. 7,8-Dihydroneopterin 3'-triphosphate <=> 6-Pyruvoyltetrahydropterin + Triphosphate (R04286, EC 4.2.3.12). Catalysed by 6-pyruvoyltetrahydropterin/6-carboxytetrahydropterin synthase: AOLE_10810.
Ammonia <=> L-Glutamine. ATP + L-Glutamate + Ammonia <=> ADP + Orthophosphate + L-Glutamine (R00253, EC 6.3.1.2). Catalysed by glutamine synthetase: AOLE_05275.
Very-long-chain acyl-CoA <=> Very-long-chain alpha-carboxyacyl-CoA. ATP + Very-long-chain acyl-CoA + HCO3- <=> ADP + Orthophosphate + Very-long-chain alpha-carboxyacyl-CoA (R13256, EC 6.4.1.-). Catalysed by acetyl-CoA/propionyl-CoA/long-chain acyl-CoA carboxylase, biotin carboxylase, biotin carboxyl carrier protein: AOLE_12485.
(2R)-3-Sulfolactate <=> 3-Sulfopyruvate. (2R)-3-Sulfolactate + NAD+ <=> 3-Sulfopyruvate + NADH + H+ (R07136, EC 1.1.1.37). Catalysed by malate dehydrogenase: AOLE_02365.
L-Aspartate 4-semialdehyde <=> L-2,4-Diaminobutanoate. L-Glutamate + L-Aspartate 4-semialdehyde <=> 2-Oxoglutarate + L-2,4-Diaminobutanoate (R06977, EC 2.6.1.76). Catalysed by diaminobutyrate-2-oxoglutarate transaminase: AOLE_04880.
Propanoyl-CoA <=> Propenoyl-CoA. Electron-transferring flavoprotein + Propanoyl-CoA <=> Reduced electron-transferring flavoprotein + Propenoyl-CoA (R04432, EC 1.3.8.1). Catalysed by butyryl-CoA dehydrogenase: AOLE_18805.
3-Oxopropanoate <=> Acetyl-CoA. 3-Oxopropanoate + CoA + NAD+ <=> Acetyl-CoA + CO2 + NADH + H+ (R00705, EC 1.2.1.18, 1.2.1.27). Catalysed by malonate-semialdehyde dehydrogenase (acetylating) / methylmalonate-semialdehyde dehydrogenase: AOLE_09085, AOLE_18820.
3-Oxopropanoate <=> Acetyl-CoA. 3-Oxopropanoate + CoA + NADP+ <=> Acetyl-CoA + CO2 + NADPH + H+ (R00706, EC 1.2.1.18). Catalysed by malonate-semialdehyde dehydrogenase (acetylating) / methylmalonate-semialdehyde dehydrogenase: AOLE_09085, AOLE_18820.
Reduced FMN <=> FMN. Reduced FMN + NAD+ <=> FMN + NADH + H+ (R05705, EC 1.5.1.36). Catalysed by 4-hydroxyphenylacetate 3-hydroxylase, reductase component: AOLE_08560.
5-Carboxymethyl-2-hydroxymuconate <=> 5-Carboxy-2-oxohept-3-enedioate (R04379, EC 5.3.3.10). Catalysed by 5-carboxymethyl-2-hydroxymuconate isomerase: AOLE_06680.
Acetoacetate <=> (R)-3-Hydroxybutanoate. (R)-3-Hydroxybutanoate + NAD+ <=> Acetoacetate + NADH + H+ (R01361, EC 1.1.1.30). Catalysed by 3-hydroxybutyrate dehydrogenase: AOLE_10030.
1-Dephospho-KDO2-lipid A <=> 1-PEtN-KDO2-lipid A. Phosphatidylethanolamine + 1-Dephospho-KDO2-lipid A <=> Diacylglycerol + 1-PEtN-KDO2-lipid A (R12202, EC 2.7.8.43). Catalysed by lipid A ethanolaminephosphotransferase: AOLE_03445.
GTP <=> (8S)-3',8-Cyclo-7,8-dihydroguanosine 5'-triphosphate. GTP + S-Adenosyl-L-methionine + Reduced acceptor <=> (8S)-3',8-Cyclo-7,8-dihydroguanosine 5'-triphosphate + 5'-Deoxyadenosine + L-Methionine + Acceptor (R09394, EC 4.1.99.22). Catalysed by GTP 3',8-cyclase: AOLE_07170.
